Lipids in an organism or community that the file does not name
Subsystem of lane122s000601_bin.2.o (franciscozorrilla/soil_auxo), a genome-scale metabolic model of an organism or community that the file does not name. It holds 11 reactions and 7 genes.
The model file names no subsystems; reactions are grouped by the subsystem or pathway that their identifiers have in BiGG, VMH, KEGG or MetaCyc, so a group may be only a fragment of its pathway.

- Acetyl-CoA + Decanoyl CoA ⇌ 3-Oxododecanoyl-CoA + CoA in the cytosol. Acetyl CoA C acyltransferase  decanoyl CoA (EC 2.3.1.16), encoded by k141_314213_flag_1_multi_4_0000_len_3960_1.
- Acetyl-CoA + Dodecanoyl CoA n C120CoA ⇌ 3-Oxotetradecanoyl-CoA + CoA in the cytosol. Acetyl CoA C acyltransferase  dodecanoyl CoA, encoded by k141_314213_flag_1_multi_4_0000_len_3960_1.
- 2 2-Methylbutanoyl-CoA + O2 → 2 Trans-2-Methylbut-2-enoyl-CoA + 2 H2O in the cytosol. Acyl CoA dehydrogenase  2 methylbutnoyl CoA (EC 1.3.99.2), encoded by k141_118364_flag_1_multi_4_0000_len_4444_8.
- Decanoyl CoA + NAD+ ⇌ Trans-Dec-2-enoyl-CoA + H+ + NADH in the cytosol. Acyl CoA dehydrogenase  decanoyl CoA (EC 1.3.99.3), encoded by k141_287899_flag_1_multi_3_0000_len_1879_1.
- Dodecanoyl CoA n C120CoA + NAD+ ⇌ H+ + NADH + Trans Dodec 2 enoyl CoA in the cytosol. Acyl CoA dehydrogenase  dodecanoyl CoA, encoded by k141_287899_flag_1_multi_3_0000_len_1879_1.
- (S)-3-Hydroxydodecanoyl-CoA ⇌ H2O + Trans Dodec 2 enoyl CoA in the cytosol. 3 hydroxyacyl CoA dehydratase  3 hydroxydodecanoyl CoA (EC 4.2.1.17, 4.2.1.74), no gene assigned.
- NAD+ + Palmitoyl-CoA (n-C16:0CoA) ⇌ H+ + Trans-Hexadec-2-enoyl-CoA + NADH in the cytosol. Acyl-CoA dehydrogenase (hexadecanoyl-CoA), encoded by k141_287899_flag_1_multi_3_0000_len_1879_1.
- Acetoacetyl-CoA + H+ + NADH ⇌ S 3 Hydroxybutyryl CoA + NAD+ in the cytosol. 3 hydroxyacyl CoA dehydrogenase  acetoacetyl CoA (EC 1.1.1.35), encoded by k141_165917_flag_1_multi_4_0000_len_2361_1 or k141_314213_flag_1_multi_4_0000_len_3960_3.
- S 3 Hydroxybutyryl CoA ⇌ Crotonoyl-CoA + H2O in the cytosol. 3 hydroxyacyl CoA dehydratase  3 hydroxybutanoyl CoA (EC 4.2.1.150, 4.2.1.17, 4.2.1.55), no gene assigned.
- 3-Hydroxy-2-methylpropanoate + NAD+ → H+ + S Methylmalonate semialdehyde + NADH in the cytosol. 3 hydroxyacyl CoA dehydrogenase, encoded by k141_314213_flag_1_multi_4_0000_len_3960_3.
- Acetyl-CoA + 17 H+ + 6 Malonyl CoA + 12 NADPH → 6 CO2 + 7 CoA + 5 H2O + 12 NADP+ + Tetradecanoate (n-C14:0) in the cytosol. B-ketoacyl synthetase (n-C14:0) (EC 2.3.1.41), encoded by k141_340649_flag_1_multi_5_0000_len_5355_3 and k141_597898_flag_1_multi_5_0000_len_2238_1.

Genes: k141_314213_flag_1_multi_4_0000_len_3960_1, k141_118364_flag_1_multi_4_0000_len_4444_8, k141_287899_flag_1_multi_3_0000_len_1879_1, k141_165917_flag_1_multi_4_0000_len_2361_1, k141_314213_flag_1_multi_4_0000_len_3960_3, k141_340649_flag_1_multi_5_0000_len_5355_3, k141_597898_flag_1_multi_5_0000_len_2238_1